Bproducta.tcds.top4.gramPosN.cim8.manual (NoraBeier/cAAMsGEMs_of_SIHUMIx): Cysteine Metabolism
Organism: an organism or community that the file does not name
6 reactions and 11 genes.
The model file names no subsystems; reactions are grouped by the subsystem or pathway that their identifiers have in BiGG, VMH, KEGG or MetaCyc, so a group may be only a fragment of its pathway.

- Cys Gly + H2O -> L-Cysteine + Glycine in the cytosol. Alanyl aminopeptidase (cys-gly) (EC 3.4.11.1, 3.4.11.2, 3.4.11.23, 3.4.13.-, 3.4.13.18), encoded by lcl_CP039126_1_prot_QMW76236_1_144 or lcl_CP039126_1_prot_QMW78258_1_2363 or lcl_CP039126_1_prot_QMW80283_1_4619 or lcl_CP039126_1_prot_QMW80341_1_4679.
- L-Cysteine + H2O -> Hydrogen sulfide + Ammonium + Pyruvate in the cytosol. Cysteine Desulfhydrase (EC 4.4.1.1, 4.4.1.28, 4.4.1.8), encoded by lcl_CP039126_1_prot_QMW81082_1_5503.
- O-Acetyl-L-serine + Hydrogen sulfide -> Acetate + L-Cysteine + H+ in the cytosol. Cysteine synthase (EC 2.5.1.47, 2.5.1.65), encoded by lcl_CP039126_1_prot_QMW76436_1_366 or lcl_CP039126_1_prot_QMW79369_1_3587.
- D-Cysteine + H2O -> Hydrogen sulfide + Ammonium + Pyruvate in the cytosol. D-cysteine desulfhydrase (EC 4.4.1.15), encoded by lcl_CP039126_1_prot_QMW79197_1_3405.
- 3'-Phosphoadenylyl sulfate + Reduced thioredoxin -> 2 H+ + Adenosine 3',5'-bisphosphate + Sulfite + Oxidized thioredoxin in the cytosol. Phosphoadenylyl-sulfate reductase (thioredoxin) (EC 1.8.4.8), encoded by lcl_CP039126_1_prot_QMW76421_1_348 or lcl_CP039126_1_prot_QMW78868_1_3051.
- Acetyl-CoA + L-Serine <-> O-Acetyl-L-serine + CoA in the cytosol. Serine O-acetyltransferase (EC 2.3.1.30), encoded by lcl_CP039126_1_prot_QMW79659_1_3907.

Genes: lcl_CP039126_1_prot_QMW76236_1_144, lcl_CP039126_1_prot_QMW78258_1_2363, lcl_CP039126_1_prot_QMW80283_1_4619, lcl_CP039126_1_prot_QMW80341_1_4679, lcl_CP039126_1_prot_QMW79197_1_3405, lcl_CP039126_1_prot_QMW81082_1_5503, lcl_CP039126_1_prot_QMW76436_1_366, lcl_CP039126_1_prot_QMW79369_1_3587, lcl_CP039126_1_prot_QMW76421_1_348, lcl_CP039126_1_prot_QMW78868_1_3051, lcl_CP039126_1_prot_QMW79659_1_3907